1882761.0 (lanl/friendlyNets), a genome-scale metabolic model of Bacillus sp. OK048: subsystems with one or two reactions
The model file names no subsystems; reactions are grouped by the subsystem or pathway that their identifiers have in BiGG, VMH, KEGG or MetaCyc, so a group may be only a fragment of its pathway.

1. Isochorismate pyruvate-hydrolase, EC 3.3.2.1
   H2O + Isochorismate => Pyruvate + 2,3-Dihydroxy-2,3-dihydrobenzoate  (cytosol)
   Genes: SDN71995.1 or SDN40928.1
Subsystem: Biosynthesis of siderophore group nonribosomal peptides

1. S-ribosylhomocysteine lyase, EC 4.4.1.21
   S-Ribosylhomocysteine => Homocysteine + 4-5-dihydroxy-2-3-pentanedione  (cytosol)
   Genes: SDN51880.1 or SDN89581.1
Subsystem: S-adenosyl-L-methionine cycle I

1. sn-glycerol 3-phosphate:ubiquinone-8 oxidoreductase, EC 1.1.5.3, 1.1.99.5
   Glycerol-3-phosphate + Ubiquinone-8 => Glycerone-phosphate + Ubiquinol-8  (cytosol)
   Genes: SDM44401.1
2. anaerobic glycerol-3-phosphate dehydrogenase, EC 1.1.5.3, 1.1.99.5
   Glycerol-3-phosphate + 2-Demethylmenaquinone 8 => Glycerone-phosphate + 2-Demethylmenaquinol 8  (cytosol)
   Genes: SDM44401.1
Subsystem: glycerol-3-phosphate to cytochrome bo oxidase electron transfer

1. diphosphate phosphohydrolase, EC 3.6.1.1
   H2O + PPi => 2 Phosphate + H+  (cytosol)
   Genes: SDM38539.1 or SDM72365.1
Subsystem: (aminomethyl)phosphonate degradation

1. ATP:acetate phosphotransferase, EC 2.7.2.1, 2.7.2.15
   ATP + Acetate <=> Acetylphosphate + ADP  (cytosol)
   Genes: SDM26749.1
2. acetyl-CoA:phosphate acetyltransferase, EC 2.3.1.8
   Phosphate + Acetyl-CoA <=> CoA + Acetylphosphate  (cytosol)
   Genes: SDN00908.1
Subsystem: Taurine and hypotaurine metabolism

1. 1-hydroxy-2-naphthoate,NADH:oxygen oxidoreductase (2-hydroxylating, decarboxylating), EC 1.14.13.1, 1.14.13.135
   1-Hydroxy-2-naphthoate + NADH + O2 + 2 H+ => 1,2-Naphthalenediol + H2O + NAD + CO2  (cytosol)
   Genes: SDM34824.1 or SDM87279.1
Subsystem: Polycyclic aromatic hydrocarbon degradation

1. 2-deoxy-D-gluconate 3-dehydrogenase, EC 1.1.1.125
   2-Deoxy-D-gluconate + NAD <=> 3-Dehydro-2-deoxy-D-gluconate + NADH + H+  (cytosol)
   Genes: SDN71041.1 or SDM58066.1
Subsystem: 2-deoxy-D-glucose 6-phosphate degradation

1. Estrone 3-sulfate sulfohydrolase, EC 3.1.6.1, 3.1.6.2
   Estrone 3-sulfate + H2O <=> Sulfate + Estrone + H+  (cytosol)
   Genes: SDN58656.1
Subsystem: Steroid hormone biosynthesis

1. L-Aspartate-4-semialdehyde hydro-lyase (adding pyruvate and cyclizing), EC 4.2.1.52
   L-Aspartate4-semialdehyde + Pyruvate => Dihydrodipicolinate + 2 H2O + H+  (cytosol)
   Genes: SDM01044.1 or SDN72560.1 or SDM35142.1
Subsystem: L-lysine biosynthesis I

1. Acylamide aminohydrolase, EC 3.5.1.4
   Benzamide + H2O => Benzoate + NH3  (cytosol)
   Genes: SDM54680.1
2. 4-Nitrophenyl phosphate phosphohydrolase, EC 3.1.3.1, 3.1.3.2, 3.1.3.41
   4-Nitrophenyl phosphate + H2O => PNP + Phosphate  (cytosol)
   Genes: SDM84627.1 or SDN70605.1 or SDM86630.1 or SDN24542.1
Subsystem: Aminobenzoate degradation

1. D-glucarate hydro-lyase, EC 4.2.1.40
   D-Glucarate => 2-Dehydro-3-deoxy-D-glucarate + H2O  (cytosol)
   Genes: SDN33165.1
2. D-Glucarate hydro-lyase, EC 4.2.1.40
   D-Glucarate => 5-Dehydro-4-deoxy-D-glucarate + H2O  (cytosol)
   Genes: SDN33165.1
Subsystem: Ascorbate and aldarate metabolism

1. propanoyl-CoA:NADP+ 2-oxidoreductase, EC 1.3.1.-, 1.3.1.84
   Acrylyl-CoA + NADPH <=> NADP + Propionyl-CoA  (cytosol)
   Genes: SDN33447.1
2. Succinate:(acceptor) oxidoreductase, EC 1.3.99.1
   Fumarate + FADH2 => FAD + Succinate + H+  (cytosol)
   Genes: SDM24791.1 and SDN39562.1
Subsystem: Carbon fixation pathways in prokaryotes

1. ATP:lipoate adenylyltransferase, EC 2.7.7.63
   Lipoate + ATP => Lipoyl-AMP + PPi  (cytosol)
   Genes: SDN13158.1
2. ATP:lipoate adenylyltransferase, EC 2.7.7.63
   (R)-Lipoic acid + ATP => PPi + Lipoyl-AMP  (cytosol)
   Genes: SDN13158.1
Subsystem: Lipoic acid metabolism

1. Superoxide:superoxide oxidoreductase, EC 1.15.1.1
   O2 + H2O2 => 2 O2- + 2 H+  (cytosol)
   Genes: SDM47163.1 or SDM75967.1 or SDM18988.1
Subsystem: superoxide radicals degradation

1. FAD-dependent malate dehydrogenase, EC 1.1.5.4, 1.1.99.16
   L-Malate + Ubiquinone-8 => Oxaloacetate + Ubiquinol-8  (cytosol)
   Genes: SDM36223.1
Subsystem: TCA cycle VII (acetate-producers)

1. Butanoyl-CoA:acetate CoA-transferase, EC 2.8.3.8
   Butyryl-CoA + Acetate <=> Butyrate + Acetyl-CoA  (cytosol)
   Genes: SDN24980.1 or SDL90630.1 or SDL90596.1 or SDN25008.1
2. Acetoacetate:CoA ligase (AMP-forming), EC 6.2.1.16
   ATP + CoA + Acetoacetate => PPi + AMP + H+ + Acetoacetyl-CoA  (cytosol)
   Genes: SDN47100.1 or SDM58835.1 or SDN15846.1 or SDM25063.1 or SDN31613.1 or SDM15351.1 or SDL97643.1 or SDN31419.1 or SDN12493.1 or SDM79380.1
Subsystem: Butanoate metabolism

1. FMNH2:NADP+ oxidoreductase, EC 1.5.1.-, 1.5.1.29, 1.5.1.38
   NADPH + FMN + 2 H+ => FMNH2 + NADP  (cytosol)
   Genes: SDN10307.1
Subsystem: Butirosin and neomycin biosynthesis

1. salicylate,NADH:oxygen oxidoreductase (1-hydroxylating, decarboxylating), EC 1.14.13.1
   SALC + NADH + O2 + 2 H+ => H2O + NAD + CO2 + Catechol  (cytosol)
   Genes: SDM34824.1 or SDM87279.1
Subsystem: Dioxin degradation

1. Farnesyl diphosphate:Isopentenyl diphosphate farnesyl cistransferase, EC 2.5.1.-
   Isopentenyldiphosphate + Farnesyldiphosphate => trans,trans,cis-Geranylgeranyl diphosphate + PPi + H+  (cytosol)
   Genes: SDM01668.1
Subsystem: rubber biosynthesis

1. Phosphoenolpyruvate:glycerone phosphotransferase, EC 2.7.1.121
   Phosphoenolpyruvate + Glycerone <=> Pyruvate + Glycerone-phosphate  (cytosol)
   Genes: SDM06471.1
Subsystem: glycerol degradation V

1. L-cysteinylglycine dipeptidase, EC 3.4.11.1, 3.4.11.2, 3.4.11.23
   H2O + Cys-Gly <=> Glycine + L-Cysteine  (cytosol)
   Genes: SDM14953.1 or SDM75759.1 or SDM56981.1 or SDN45031.1
2. Glutathione:hydrogen-peroxide oxidoreductase, EC 1.11.1.9
   2 GSH + H2O2 => Oxidized glutathione + 2 H2O  (cytosol)
   Genes: SDN23938.1
Subsystem: Glutathione metabolism

1. rxn11040, EC 1.1.1.343, 1.1.1.44
   6-Phospho-D-gluconate + NAD => NADH + CO2 + D-Ribulose5-phosphate  (cytosol)
   Genes: SDM64136.1 or SDM61868.1
Subsystem: heterolactic fermentation

1. F(1)-ATPase, EC 3.6.3.14, 7.1.2.2
   ADP [cytosol] + Phosphate [cytosol] + 4 H+ [extracellular space] <=> H2O [cytosol] + ATP [cytosol] + 3 H+ [cytosol]
   Genes: SDN02356.1 or (SDN02405.1 and (SDN02492.1 or SDN45625.1) and (SDN02299.1 or SDN02276.1) and SDN02463.1 and SDN02517.1 and SDN02430.1) or SDN02381.1 or SDN02326.1 or SDN11666.1
2. coupling factors (F0, F1 and CF1), EC 3.6.3.14, 7.1.2.2
   ADP [cytosol] + Phosphate [cytosol] + 4 H+ [extracellular space] => H2O [cytosol] + ATP [cytosol] + 3 H+ [cytosol]
Subsystem: ATP biosynthesis

1. 3-hydroxy-3-(4-methylpent-3-en-1-yl)glutaryl-CoA acetate-lyase (7-methyl-3-oxooct-6-enoyl-CoA-forming), EC 4.1.3.26, 4.1.3.4
   3-Hydroxy-3-(4-methylpent-3-en-1-yl)glutaryl-CoA <=> 7-Methyl-3-oxo-6-octenoyl-CoA + Acetate  (cytosol)
   Genes: SDM48516.1 or SDL96543.1
Subsystem: Geraniol degradation

1. S-adenosyl-L-methionine:uroporphyrinogen-III C-methyltransferase, EC 2.1.1.107
   S-Adenosyl-L-methionine + UroporphyrinogenIII <=> Precorrin 1 + S-Adenosyl-homocysteine + H+  (cytosol)
   Genes: SDM36869.1 or SDN20622.1
2. S-adenosyl-L-methionine:precorrin-1 C-methyltransferase, EC 2.1.1.107
   S-Adenosyl-L-methionine + Precorrin 1 <=> S-Adenosyl-homocysteine + Precorrin 2  (cytosol)
   Genes: SDM36869.1 or SDN20622.1
Subsystem: adenosylcobalamin biosynthesis II (aerobic)

1. dihydronicotinamide adenine dinucleotide-coenzyme Q reductase, EC 1.6.5.2, 1.6.5.3, 1.6.5.9
   NADH + H+ + Ubiquinone-8 => NAD + Ubiquinol-8  (cytosol)
   Genes: SDM39898.1 or SDM75609.1 or SDN23534.1 or SDN89069.1
2. fumarate reductase complex (i.e. FRD, involved in anaerobic respiration, repressed in aerobic respiration), EC 1.3.5.1, 1.3.99.1
   Succinate + Ubiquinone-8 <=> Fumarate + Ubiquinol-8  (cytosol)
   Genes: SDM24765.1 or SDM24791.1 or SDN39562.1 or SDN39620.1 or SDM24737.1
Subsystem: aerobic respiration I (cytochrome c)

1. geranylgeranyl-diphosphate:isopentenyl-diphosphate transtransferase, EC 2.5.1.81
   Geranylgeranyl diphosphate + Isopentenyldiphosphate => pendp + PPi + H+  (cytosol)
   Genes: SDM45696.1 or SDM45637.1
Subsystem: ophiobolin F biosynthesis

1. UDP-N-acetyl-D-glucosamine:undecaprenyl-phosphate N-acetyl-D-glucosamine phosphotransferase, EC 2.7.8.33
   UDP-N-acetylglucosamine + Undecaprenylphosphate <=> Undecaprenyl diphospho N-acetyl-glucosamine + UMP  (cytosol)
   Genes: SDM70440.1 or SDM70408.1
Subsystem: enterobacterial common antigen biosynthesis

1. ATP:selenide, water phosphotransferase, EC 2.7.9.3
   Selenide + H2O + ATP => Selenophosphate + Phosphate + AMP + 2 H+  (cytosol)
   Genes: SDN41812.1
Subsystem: Selenocompound metabolism

1. acyl-coenzyme A ligase, EC 6.2.1.3
   ATP + CoA + ocdca => strcoa + PPi + AMP + H+  (cytosol)
   Genes: SDM58835.1 or SDN15846.1 or SDM25063.1 or SDN31613.1 or SDM15351.1 or SDL97643.1 or SDN31419.1 or SDN12493.1 or SDM79380.1
2. acyl-coenzyme A ligase, EC 6.2.1.3
   ATP + CoA + Myristic acid => PPi + AMP + H+ + Myristoyl-CoA  (cytosol)
   Genes: SDM58835.1 or SDN15846.1 or SDM25063.1 or SDN31613.1 or SDM15351.1 or SDL97643.1 or SDN31419.1 or SDN12493.1 or SDM79380.1
Subsystem: long-chain fatty acid activation

1. 5-dehydro-D-gluconate:NADP+ 2-oxidoreductase, EC 1.1.1.-, 1.1.1.215
   2,5-diketo-D-gluconate + NADPH + H+ <=> 5-Dehydrogluconate + NADP  (cytosol)
   Genes: SDM43004.1
Subsystem: ketogluconate metabolism

1. AMID5, EC 3.5.1.4
   Acrylamide + H2O => Acrylate + NH3  (cytosol)
   Genes: SDM54680.1
Subsystem: Styrene degradation

1. Malonyl-CoA:4-Coumaroyl-CoA malonyltransferase(cyclizing), EC 2.3.1.74
   4-Coumaroyl-CoA + 3 H+ + 3 Malonyl-CoA => Isosalipurpol + 4 CoA + 3 CO2  (cytosol)
   Genes: SDL92912.1
Subsystem: Flavonoid biosynthesis

1. (R)-3-Hydroxytetradecanoly-[acyl-carrier-protein]:UDP-N-acetyl-glucosamine 3-O-(3-hydroxytetradecanoyl)transferase, EC 2.3.1.129
   UDP-N-acetylglucosamine + H+ + HMA => UDP-3-O-(beta-hydroxymyristoyl)-N-acetylglucosamine + ACP  (cytosol)
   Genes: SDN48487.1 or SDM02322.1
Subsystem: Lipopolysaccharide biosynthesis

1. acyl-[acyl-carrier-protein] synthetase  (n-C10:0), EC 6.2.1.20
   Decanoate + ATP + ACP => PPi + AMP + H+ + Decanoyl-ACP  (cytosol)
   Genes: SDN48487.1 or SDM02322.1
Subsystem: 9-decynoate biosynthesis

1. ATP:Sedoheptulose 7-phosphate 1-phosphotransferase, EC 2.7.1.11
   ATP + Sedoheptulose7-phosphate => ADP + H+ + Sedoheptulose 1,7-bisphosphate  (cytosol)
   Genes: SDM26241.1
Subsystem: sedoheptulose bisphosphate bypass

1. glycinamide ribonucleotide transformylase, EC 2.1.2.-
   ATP + Formate + GAR => ADP + Phosphate + H+ + N-Formyl-GAR  (cytosol)
   Genes: SDL94323.1
Subsystem: superpathway of purine nucleotides de novo biosynthesis II

1. D-glucose-6-phosphate:NADP+ 1-oxidoreductase, EC 1.1.1.363, 1.1.1.49
   NADP + D-glucose-6-phosphate <=> NADPH + H+ + 6-phospho-D-glucono-1-5-lactone  (cytosol)
   Genes: SDM64164.1 or SDM13316.1
Subsystem: pentose phosphate pathway (oxidative branch) I

1. RXN0-5306, EC 5.1.3.-, 5.1.3.32
   alpha-L-Rhamnose <=> beta-L-Rhamnose  (cytosol)
   Genes: SDM43678.1
Subsystem: superpathway of fucose and rhamnose degradation

1. thiamin phosphate synthase, EC 2.5.1.3
   (2R,5Z)-4-methyl-5-[2-(phosphonatooxy)ethylidene]-2,5-dihydro-1,3-thiazole-2-carboxylate + 2 H+ + 4-Amino-2-methyl-5-diphosphomethylpyrimidine => CO2 + PPi + Thiamine phosphate  (cytosol)
   Genes: SDN63910.1 or SDN38503.1
Subsystem: thiamine diphosphate biosynthesis I (E. coli)

1. ATP:[ThiS] adenylyltransferase, EC 2.7.7.73, 2.7.7.M15
   Adenylated-ThiS-Proteins + PPi => ATP + C-terminal Gly-Gly residue  (cytosol)
   Genes: SDN63794.1 or SDN00760.1
2. thiazole synthase, EC 2.8.1.10
   2 H2O + H+ + (2R,5Z)-4-methyl-5-[2-(phosphonatooxy)ethylidene]-2,5-dihydro-1,3-thiazole-2-carboxylate + C-terminal Gly-Gly residue => C-terminal Gly-NH-CH(2)-C(O)SH residue + 1-deoxy-D-xylulose5-phosphate + Iminoglycine  (cytosol)
   Genes: SDN63822.1
Subsystem: thiazole biosynthesis II (aerobic bacteria)

1. rxn41683_c0
   H+ + Molybdopterin + Mo-molybdopterin <=> H2O + bis(molybdenum cofactor)  (cytosol)
   Genes: SDN00588.1
2. rxn44539_c0, EC 2.7.7.77
   bis(molybdenum cofactor) + 2 GTP <=> bis(guanylyl molybdopterin) cofactor + 2 PPi  (cytosol)
   Genes: SDN00588.1
Subsystem: bis(guanylyl molybdenum cofactor) biosynthesis

1. molybdenum cofactor cytidylyltransferase, EC 2.7.7.76
   CTP + Mo-molybdopterin <=> MCD + PPi  (cytosol)
   Genes: SDL87943.1
Subsystem: cytidylyl molybdenum cofactor biosynthesis

1. MobA, EC 2.7.7.77
   GTP + Mo-molybdopterin <=> MGD + PPi  (cytosol)
   Genes: SDN00588.1
Subsystem: guanylyl molybdenum cofactor biosynthesis

1. rxn42530_c0
   D-Lysine + H2O + O2 <=> 2-Oxo-6-aminocaproate + NH3 + H2O2  (cytosol)
   Genes: SDN54398.1
Subsystem: L-lysine degradation V

1. pyruvate:NAD+ 2-oxidoreductase (CoA-acetylating), EC 1.2.1.-, 1.2.1.M10, 1.2.4.1
   NAD + CoA + Pyruvate => NADH + CO2 + Acetyl-CoA  (cytosol)
   Genes: SDM05676.1 or SDM05755.1 or SDL98332.1 or SDM05724.1 or SDL98302.1 or SDM05695.1 or SDL98204.1
Subsystem: pyruvate fermentation to acetate and lactate I

1. tungstate transport via ABC system (periplasm), EC 7.3.2.g
   tungstate [extracellular space] + H2O [cytosol] + ATP [cytosol] => tungstate [cytosol] + ADP [cytosol] + Phosphate [cytosol] + H+ [cytosol]
   Genes: SDM74266.1 or SDM74288.1
Subsystem: bis(tungstenpterin) cofactor biosynthesis

1. rxn43581_c0, EC 1.17.7.3
   Oxidized-flavodoxins + H2O + 1-Hydroxy-2-methyl-2-butenyl 4-diphosphate <=> Reduced-flavodoxins + 2 H+ + 2-C-methyl-D-erythritol2-4-cyclodiphosphate  (cytosol)
   Genes: SDM19102.1
Subsystem: methylerythritol phosphate pathway I

1. 4 HPA 3-hydroxylase, EC 1.14.14.9
   4-Hydroxyphenylacetate + O2 + FADH2 => H2O + FAD + Homoprotocatechuate  (cytosol)
   Genes: SDN34267.1
Subsystem: 4-hydroxyphenylacetate degradation

1. maltodextrin phosphorylase, EC 2.4.1.1
   Phosphate + Maltotetraose => Glucose-1-phosphate + Amylotriose  (cytosol)
   Genes: SDN89968.1
Subsystem: glycogen degradation I

1. manganoxidase, EC 1.11.1.13, 1.16.3.-, 2.4.1.25
   O2 + 4 Mn2+ + 4 H+ <=> 4 MANGANESE (III) ION + 2 H2O  (cytosol)
   Genes: SDN71897.1
Subsystem: manganese oxidation II

1. RXN-11645
   6 H2O + O2 + 4 MANGANESE (III) ION <=> 4 Manganese(IV) oxide + 12 H+  (cytosol)
   Genes: SDN71897.1
Subsystem: manganese oxidation I

1. RXN-8243
   H2O2 + 2-Oxo-6-aminocaproate => 5-Aminopentanoate + H2O + CO2  (cytosol)
Subsystem: L-lysine degradation VII

1. UDP-N-acetyl-D-mannosamine:N-acetyl-beta-D-glucosaminyldiphosphoundecaprenol beta-1,4-N-acetylmannosaminyltransferase, EC 2.4.1.187
   UDP-N-acetyl-D-mannosamine + Undecaprenyl diphospho N-acetyl-glucosamine => N-Acetyl-beta-D-mannosaminyl-1,4-N-acetyl-D- glucosaminyldiphosphoundecaprenol + UDP  (cytosol)
Subsystem: poly(ribitol phosphate) wall teichoic acid biosynthesis I (B. subtilis)

1. phosphatidylserine decarboxylase, EC 4.1.1.65
   1,2-diacyl-sn-glycero-3-phospho-L-serine + H+ => L-1-PHOSPHATIDYL-ETHANOLAMINE + CO2  (cytosol)
Subsystem: superpathway of phospholipid biosynthesis I (bacteria)

1. L-serine-phosphatidylethanolamine phosphatidyltransferase, EC 2.7.8.29
   L-Serine + L-1-PHOSPHATIDYL-ETHANOLAMINE => Aminoethanol + 1,2-diacyl-sn-glycero-3-phospho-L-serine  (cytosol)
Subsystem: superpathway of phospholipid biosynthesis II (plants)